# Biotin metabolism - Escherichia coli 55989 (EAEC)
KEGG pathway eck00780
Organism: Escherichia coli 55989 (EAEC) (Prokaryotes > Bacteria > Enterobacteria > Escherichia)
Genes are placed on KEGG's reference pathway by orthology. The organism may not use every step.
Class: Metabolism > Metabolism of cofactors and vitamins

[Pimeloyl-ACP biosynthesis, BioC-BioH pathway, malonyl-ACP => pimeloyl-ACP (module M00572, complete in this genome)]
(1) Malonyl-[acyl-carrier protein] => Malonyl-[acp] methyl ester. S-Adenosyl-L-methionine + Malonyl-[acyl-carrier protein] <=> S-Adenosyl-L-homocysteine + Malonyl-[acp] methyl ester (R09543, EC 2.1.1.197). Catalysed by malonyl-CoA O-methyltransferase: bioC (EC55989_0820).
(2) Malonyl-[acp] methyl ester => 3-Ketoglutaryl-[acp] methyl ester. Malonyl-[acp] methyl ester + Malonyl-[acyl-carrier protein] <=> 3-Ketoglutaryl-[acp] methyl ester + CO2 + Acyl-carrier protein (R10115, EC 2.3.1.179, 2.3.1.41). Catalysed by 3-oxoacyl-[acyl-carrier-protein] synthase I: fabB (EC55989_2567); 3-oxoacyl-[acyl-carrier-protein] synthase II: fabF (EC55989_1207).
(3) 3-Ketoglutaryl-[acp] methyl ester => 3-Hydroxyglutaryl-[acp] methyl ester. 3-Ketoglutaryl-[acp] methyl ester + NADPH + H+ <=> 3-Hydroxyglutaryl-[acp] methyl ester + NADP+ (R10116, EC 1.1.1.100). Catalysed by 3-oxoacyl-[acyl-carrier protein] reductase: fabG (EC55989_1205).
(4) 3-Hydroxyglutaryl-[acp] methyl ester => Enoylglutaryl-[acp] methyl ester. 3-Hydroxyglutaryl-[acp] methyl ester <=> Enoylglutaryl-[acp] methyl ester + H2O (R10117, EC 4.2.1.59). Catalysed by 3-hydroxyacyl-[acyl-carrier-protein] dehydratase: fabZ (EC55989_0174).
(5) Enoylglutaryl-[acp] methyl ester => Glutaryl-[acp] methyl ester. Enoylglutaryl-[acp] methyl ester + NADPH + H+ <=> Glutaryl-[acp] methyl ester + NADP+ (R10118, EC 1.3.1.10). Catalysed by enoyl-[acyl-carrier protein] reductase I: fabI (EC55989_1450).
(6) Glutaryl-[acp] methyl ester => 3-Ketopimeloyl-[acp] methyl ester. Glutaryl-[acp] methyl ester + Malonyl-[acyl-carrier protein] <=> 3-Ketopimeloyl-[acp] methyl ester + CO2 + Acyl-carrier protein (R10119, EC 2.3.1.179, 2.3.1.41). Catalysed by 3-oxoacyl-[acyl-carrier-protein] synthase I: fabB; 3-oxoacyl-[acyl-carrier-protein] synthase II: fabF.
(7) 3-Ketopimeloyl-[acp] methyl ester => 3-Hydroxypimeloyl-[acp] methyl ester. 3-Ketopimeloyl-[acp] methyl ester + NADPH + H+ <=> 3-Hydroxypimeloyl-[acp] methyl ester + NADP+ (R10120, EC 1.1.1.100). Catalysed by 3-oxoacyl-[acyl-carrier protein] reductase: fabG.
(8) 3-Hydroxypimeloyl-[acp] methyl ester => Enoylpimeloyl-[acp] methyl ester. 3-Hydroxypimeloyl-[acp] methyl ester <=> Enoylpimeloyl-[acp] methyl ester + H2O (R10121, EC 4.2.1.59). Catalysed by 3-hydroxyacyl-[acyl-carrier-protein] dehydratase: fabZ.
(9) Enoylpimeloyl-[acp] methyl ester => Pimeloyl-[acyl-carrier protein] methyl ester. Enoylpimeloyl-[acp] methyl ester + NADPH + H+ <=> Pimeloyl-[acyl-carrier protein] methyl ester + NADP+ (R10122, EC 1.3.1.10). Catalysed by enoyl-[acyl-carrier protein] reductase I: fabI.
(10) Pimeloyl-[acyl-carrier protein] methyl ester => Pimeloyl-[acyl-carrier protein]. Pimeloyl-[acyl-carrier protein] methyl ester + H2O <=> Pimeloyl-[acyl-carrier protein] + Methanol (R09725, EC 3.1.1.85). Catalysed by pimeloyl-[acyl-carrier protein] methyl ester esterase: bioH (EC55989_3820).

[Biotin biosynthesis, pimeloyl-ACP/CoA => biotin (module M00123, complete in this genome)]
(1) Pimeloyl-[acyl-carrier protein] => 8-Amino-7-oxononanoate. Pimeloyl-[acyl-carrier protein] + L-Alanine <=> 8-Amino-7-oxononanoate + Acyl-carrier protein + CO2 (R10124, EC 2.3.1.47). Catalysed by 8-amino-7-oxononanoate synthase: bioF (EC55989_0819).
(2) New starting compound: Pimeloyl-CoA => 8-Amino-7-oxononanoate. Pimeloyl-CoA + L-Alanine <=> 8-Amino-7-oxononanoate + CoA + CO2 (R03210, EC 2.3.1.47). Catalysed by 8-amino-7-oxononanoate synthase: bioF.
(3) 8-Amino-7-oxononanoate => 7,8-Diaminononanoate. S-Adenosyl-L-methionine + 8-Amino-7-oxononanoate <=> S-Adenosyl-4-methylthio-2-oxobutanoate + 7,8-Diaminononanoate (R03231, EC 2.6.1.62). Catalysed by adenosylmethionine---8-amino-7-oxononanoate aminotransferase: bioA (EC55989_0817).
(4) 7,8-Diaminononanoate => Dethiobiotin. ATP + 7,8-Diaminononanoate + CO2 <=> ADP + Orthophosphate + Dethiobiotin (R03182, EC 6.3.3.3). Catalysed by dethiobiotin synthetase: bioD (EC55989_0821), ynfK (EC55989_1758).
(5) Dethiobiotin => Biotin. Dethiobiotin + Sulfur donor + 2 S-Adenosyl-L-methionine + 2 e- + 2 H+ <=> Biotin + 2 L-Methionine + 2 5'-Deoxyadenosine (R01078, EC 2.8.1.6). Catalysed by biotin synthase: bioB (EC55989_0818).

[Further reactions]
8-Amino-7-(carboxyamino)nonanoate => Dethiobiotin. 8-Amino-7-(carboxyamino)nonanoate + ATP <=> Dethiobiotin + ADP + Orthophosphate (R12934, EC 6.3.3.3). Catalysed by dethiobiotin synthetase: bioD, ynfK.
Biotin => Biotinyl-5'-AMP. ATP + Biotin <=> Diphosphate + Biotinyl-5'-AMP (R01074, EC 6.3.4.15). Catalysed by BirA family transcriptional regulator, biotin operon repressor / biotin---[acetyl-CoA-carboxylase] ligase: birA (EC55989_4459).
Biotinyl-5'-AMP => Holo-[carboxylase]. Biotinyl-5'-AMP + Apo-[carboxylase] <=> AMP + Holo-[carboxylase] (R05145, EC 6.3.4.15). Catalysed by BirA family transcriptional regulator, biotin operon repressor / biotin---[acetyl-CoA-carboxylase] ligase: birA.
Biotin sulfoxide => Biotin. Biotin sulfoxide + NADPH + H+ <=> Biotin + NADP+ + H2O (R10127, EC 1.-.-.-). Catalysed by biotin/methionine sulfoxide reductase: bisC (EC55989_4007).

[Other genes on the map]
EC55989_3394: Putative 8-amino-7-oxononanoate synthase [K00654; EC 2.3.1.50]

[Modules complete in this genome]
Biotin biosynthesis, pimeloyl-ACP/CoA => biotin (M00123)
Pimeloyl-ACP biosynthesis, BioC-BioH pathway, malonyl-ACP => pimeloyl-ACP (M00572)
